AGORA2 Escherichia coli KTE196: Glyoxylate and dicarboxylate metabolism
Organism: Escherichia coli KTE196
20 reactions and 43 genes.

reaction | equation | compartment | EC | gene rule | PMID
2H3OGL: 2-Hydroxy-3-oxoadipate glyoxylate-lyase (carboxylating) | 2-Hydroxy-3-oxoadipate + CO2 <=> 2-Oxoglutarate + glyoxylate + H+ | cytosol | - | WP_001613506.1 or A153_RS07325 | -
GLXCL: glyoxalate carboligase | 2 glyoxylate + H+ => 2-Hydroxy-3-oxopropanoate + CO2 | cytosol | 4.1.1.47 | WP_001612552.1 or A153_RS16330 | -
HPYRI: hydroxypyruvate isomerase | 3-hydroxypyruvate <=> 2-Hydroxy-3-oxopropanoate | cytosol | 5.3.1.22 | A153_RS05200 or A153_RS16325 or WP_000943556.1 | -
TRSAR: tartronate semialdehyde reductase irreversible | 2-Hydroxy-3-oxopropanoate + H+ + NADH => D-glycerate + NAD+ | cytosol | - | (WP_000765826.1 or A153_RS03215 or A153_RS16320 or WP_001303675.1) or (WP_001303675.1 or A153_RS16320 or WP_000765826.1 or A153_RS03215) | -
GLYCK2: Glycerate Kinase | ATP + D-glycerate => D-Glycerate 2-phosphate + ADP + H+ | cytosol | 2.7.1.165, 2.7.1.31 | WP_001302086.1 or A153_RS10475 or A153_RS06645 | -
TRSARry: tartronate semialdehyde reductase, NADP | 2-Hydroxy-3-oxopropanoate + H+ + NADPH <=> D-glycerate + NADP+ | cytosol | 1.1.1.60 | (A153_RS03215 or WP_000765826.1 or A153_RS16320 or WP_001303675.1) or (WP_000765826.1 or A153_RS03215 or A153_RS16320 or WP_001303675.1) | -
GLXO1: Glyoxylate Oxidase | glyoxylate + H2O + NAD+ => 2 H+ + NADH + oxalate(2-) | cytosol | - | WP_000153502.1 or WP_001075665.1 or WP_001614076.1 or WP_000115947.1 | -
GLXS: Glyoxylate synthase, reversible | CoA + H+ + L-malate <=> Acetyl-CoA + glyoxylate + H2O | cytosol | 2.3.3.9 | 1181742.3.250_44.peg or 1181742.3.3846_45.peg | -
FDH: Formate Dehydrogenase | Formate + NAD+ => CO2 + NADH | cytosol | 1.2.1.2 | A153_RS11370 or (A153_RS11380 or A153_RS11385) or A153_RS11375 or A153_RS11250 or (A153_RS21505 or A153_RS21510) or A153_RS21520 or A153_RS21515 or A153_RS21500 | -
GCALDDr: Glycolaldehyde dehydrogenase | glycolaldehyde + H2O + NAD+ <=> glycolate + 2 H+ + NADH | cytosol | 1.2.1.21 | A153_RS11700 | -
GLYCTO1: Glycolate oxidase | glycolate + O2 => glyoxylate + Hydrogen peroxide | cytosol | 1.1.3.15 | WP_000026117.1 or (A153_RS03920 and unknown gene) | -
GLYCTO2: Glycolate oxidase | glycolate + Ubiquinone-8 => glyoxylate + Ubiquinol-8 | cytosol | 1.1.3.15 | A153_RS03925 and A153_RS03930 and A153_RS03920 | -
GLYCTO3: Glycolate oxidase | glycolate + Menaquinone 8 => glyoxylate + Menaquinol 8 | cytosol | 1.1.3.15 | A153_RS03925 and A153_RS03920 and A153_RS03930 | -
GLYCTO4: Glycolate oxidase | 2-Demethylmenaquinone 8 + glycolate => 2-Demethylmenaquinol 8 + glyoxylate | cytosol | 1.1.3.15 | A153_RS03925 and A153_RS03930 and A153_RS03920 | -
LCARS: lacaldehyde reductase (S-propane-1,2-diol forming) | H+ + (S)-lactaldehyde + NADH <=> (S)-propane-1,2-diol + NAD+ | cytosol | 1.1.1.77 | (A153_RS04925 or WP_001613715.1) or (WP_001613715.1 or A153_RS04925) | -
PGLYCP: Phosphoglycolate Phosphatase | 2-phosphonatoglycolate(3-) + H2O => glycolate + phosphate | cytosol | 3.1.3.18 | A153_RS02065 or WP_001613969.1 | -
TARCGLYLi: (R,R)-tartrate carboxy-lyase (D-glycerate-forming), irreversible | H+ + L-tartrate => CO2 + D-glycerate | cytosol | - | A153_RS09700 and A153_RS09700 | -
TARTD: L(+)-tartrate dehydratase | L-tartrate => H2O + Oxaloacetate | cytosol | 4.2.1.32 | A153_RS03505 or A153_RS03510 | -
TARTRDH: tartrate dehydrogenase | NAD+ + L-tartrate <=> H+ + NADH + Oxaloglycolate | cytosol | 1.1.1.93 | (A153_RS09700 and A153_RS09700) or (A153_RS09700 or WP_000978495.1) | -
TARTRDH2: meso-Tartaric acid:NAD+ oxidoreductase | NAD+ + meso-Tartrate <=> H+ + NADH + Oxaloglycolate | cytosol | 1.1.1.93 | (A153_RS09700 and A153_RS09700) or (WP_000978495.1 or A153_RS09700) | -